One subsystem of AGORA2 Salmonella enterica subsp enterica serovar Agona str 65 H 72, a genome-scale metabolic model of Salmonella enterica subsp enterica serovar Agona str 65 H 72, version 2.01: 18 reactions and 9 genes.

- L-alanyl-L-aspartate + H2O <=> L-alanine + L-aspartate in the cytosol. Hydrolysis of L-alanyl-L-aspartate (EC 3.4.11.23), encoded by (SA65_RS27235 or WP_001018214.1) or SA65_RS23175 or SA65_RS16755 or SA65_RS23485 or SA65_RS25225 or (WP_000133541.1 or SA65_RS18140) or (SA65_RS24595 or SA65_RS25225).
- L-alanyl-L-glutamine + H2O <=> L-alanine + L-glutamine in the cytosol. Hydrolysis of L-alanyl-L-glutamine (EC 3.4.11.23), encoded by (SA65_RS27235 or WP_001018214.1) or SA65_RS23175 or SA65_RS16755 or SA65_RS23485 or SA65_RS25225 or (WP_000133541.1 or SA65_RS18140) or (SA65_RS25225 or SA65_RS24595).
- L-alanyl-L-glutamate + H2O <=> L-alanine + L-glutamate in the cytosol. Hydrolysis of L-alanyl-L-glutamate (EC 3.4.11.23), encoded by (SA65_RS27235 or WP_001018214.1) or SA65_RS23175 or SA65_RS16755 or SA65_RS23485 or SA65_RS25225 or (WP_000133541.1 or SA65_RS18140) or (SA65_RS24595 or SA65_RS25225).
- L-alanylglycine + H2O <=> L-alanine + Glycine in the cytosol. Hydrolysis of L-alanylglycine (EC 3.4.11.23), encoded by (WP_001018214.1 or SA65_RS27235) or SA65_RS23175 or SA65_RS16755 or SA65_RS23485 or SA65_RS25225 or (SA65_RS18140 or WP_000133541.1) or (SA65_RS25225 or SA65_RS24595).
- L-alanyl-L-histidine + H2O <=> L-alanine + L-histidine in the cytosol. Hydrolysis of L-alanyl-L-histidine (EC 3.4.11.23), encoded by (WP_001018214.1 or SA65_RS27235) or SA65_RS23175 or SA65_RS16755 or SA65_RS23485 or SA65_RS25225 or (WP_000133541.1 or SA65_RS18140) or (SA65_RS25225 or SA65_RS24595).
- L-alanyl-L-leucine + H2O <=> L-alanine + L-leucine in the cytosol. Hydrolysis of L-alanyl-L-leucine (EC 3.4.11.23), encoded by (SA65_RS27235 or WP_001018214.1) or SA65_RS23175 or SA65_RS16755 or SA65_RS23485 or SA65_RS25225 or (WP_000133541.1 or SA65_RS18140) or (SA65_RS24595 or SA65_RS25225).
- L-alanyl-L-threonine + H2O <=> L-alanine + L-threonine in the cytosol. Hydrolysis of L-alanyl-L-threonine (EC 3.4.11.23), encoded by (SA65_RS27235 or WP_001018214.1) or SA65_RS23175 or SA65_RS16755 or SA65_RS23485 or SA65_RS25225 or (SA65_RS18140 or WP_000133541.1) or (SA65_RS25225 or SA65_RS24595).
- H2O + L-methionyl-L-alanine <=> L-alanine + L-methionine in the cytosol. Hydrolysis of L-methionyl-L-alanine (EC 3.4.11.23), encoded by (WP_001018214.1 or SA65_RS27235) or SA65_RS23175 or SA65_RS16755 or SA65_RS23485 or SA65_RS25225 or (SA65_RS18140 or WP_000133541.1) or (SA65_RS24595 or SA65_RS25225).
- Glycyl-L-methionine + H2O <=> Glycine + L-methionine in the cytosol. Hydrolysis of Glycyl-L-methionine (EC 3.4.11.23), encoded by (WP_001018214.1 or SA65_RS27235) or SA65_RS23175 or SA65_RS16755 or SA65_RS23485 or SA65_RS25225 or (SA65_RS18140 or WP_000133541.1) or (SA65_RS24595 or SA65_RS25225).
- Glycyl-L-asparagine + H2O <=> L-asparagine + Glycine in the cytosol. Hydrolysis of Glycyl-L-asparagine (EC 3.4.11.23), encoded by (SA65_RS27235 or WP_001018214.1) or SA65_RS23175 or SA65_RS16755 or SA65_RS23485 or SA65_RS25225 or (SA65_RS18140 or WP_000133541.1) or (SA65_RS24595 or SA65_RS25225).
- Glycyl-L-aspartate + H2O <=> L-aspartate + Glycine in the cytosol. Hydrolysis of Glycyl-L-aspartate (EC 3.4.11.23), encoded by (WP_001018214.1 or SA65_RS27235) or SA65_RS23175 or SA65_RS16755 or SA65_RS23485 or SA65_RS25225 or (WP_000133541.1 or SA65_RS18140) or (SA65_RS24595 or SA65_RS25225).
- Glycyl-L-glutamine + H2O <=> L-glutamine + Glycine in the cytosol. Hydrolysis of Glycyl-L-glutamine (EC 3.4.11.23), encoded by (WP_001018214.1 or SA65_RS27235) or SA65_RS23175 or SA65_RS16755 or SA65_RS23485 or SA65_RS25225 or (WP_000133541.1 or SA65_RS18140) or (SA65_RS25225 or SA65_RS24595).
- Glycyl-L-glutamate + H2O <=> L-glutamate + Glycine in the cytosol. Hydrolysis of Glycyl-L-glutamate (EC 3.4.11.23), encoded by (SA65_RS27235 or WP_001018214.1) or SA65_RS23175 or SA65_RS16755 or SA65_RS23485 or SA65_RS25225 or (WP_000133541.1 or SA65_RS18140) or (SA65_RS25225 or SA65_RS24595).
- Glycylleucine + H2O <=> Glycine + L-leucine in the cytosol. Hydrolysis of Glycylleucine (EC 3.4.11.2), encoded by (SA65_RS27235 or WP_001018214.1) or SA65_RS23175 or SA65_RS16755 or SA65_RS23485 or SA65_RS25225 or (WP_000133541.1 or SA65_RS18140) or (SA65_RS24595 or SA65_RS25225).
- Glycylphenylalanine + H2O <=> Glycine + L-phenylalanine in the cytosol. Hydrolysis of Glycylphenylalanine (EC 3.4.11.2), encoded by (WP_001018214.1 or SA65_RS27235) or SA65_RS23175 or SA65_RS16755 or SA65_RS23485 or SA65_RS25225 or (SA65_RS18140 or WP_000133541.1) or (SA65_RS25225 or SA65_RS24595).
- Glycylproline + H2O <=> Glycine + L-proline in the cytosol. Hydrolysis of Prolylglycine (EC 3.4.13.18), encoded by (SA65_RS27235 or WP_001018214.1) or SA65_RS23175 or SA65_RS16755 or SA65_RS23485 or SA65_RS25225 or (SA65_RS18140 or WP_000133541.1) or (SA65_RS25225 or SA65_RS24595).
- Glycyl-L-tyrosine + H2O <=> Glycine + L-tyrosine in the cytosol. Hydrolysis of Glycyl-L-tyrosine (EC 3.4.11.23), encoded by (WP_001018214.1 or SA65_RS27235) or SA65_RS23175 or SA65_RS16755 or SA65_RS23485 or SA65_RS25225 or (SA65_RS18140 or WP_000133541.1) or (SA65_RS24595 or SA65_RS25225).
- Gly-Cys + H2O => L-cysteine + Glycine in the cytosol. Gly-Cys aminopeptidase, encoded by (WP_001018214.1 or SA65_RS27235) or SA65_RS23175 or SA65_RS16755 or SA65_RS23485 or SA65_RS25225 or (SA65_RS18140 or WP_000133541.1) or (SA65_RS25225 or SA65_RS24595).

Subsystem: Peptide metabolism